Pentose phosphate pathway in Carnobacterium maltaromaticum
Subsystem of Carnobacterium_maltaromaticum_S44_bc39_testmultiplegenomes (TheMEMOLab/SalmonMicrobialGenomeAtlas_SMGA), a genome-scale metabolic model of Carnobacterium maltaromaticum. It holds 13 reactions and 20 genes.
The model file names no subsystems; reactions are grouped by the subsystem or pathway that their identifiers have in BiGG, VMH, KEGG or MetaCyc, so a group may be only a fragment of its pathway.

- ATP + D-Ribose => ADP + H+ + Alpha-D-Ribose 5-phosphate in the cytosol. ATP D ribose 5 phosphotransferase (EC 2.7.1.15), encoded by Carnobacterium_maltaromaticum_S44_bc39__testmultiplegenomes.RAST.CDS.3319 or Carnobacterium_maltaromaticum_S44_bc39__testmultiplegenomes.RAST.CDS.3318.
- ATP + Alpha-D-Ribose 5-phosphate <=> H+ + AMP + 5-Phospho-alpha-D-ribose 1-diphosphate in the cytosol. ATP D ribose 5 phosphate diphosphotransferase (EC 2.7.6.1), encoded by Carnobacterium_maltaromaticum_S44_bc39__testmultiplegenomes.RAST.CDS.569 or Carnobacterium_maltaromaticum_S44_bc39__testmultiplegenomes.RAST.CDS.220.
- Alpha-D-Ribose 5-phosphate <=> D-Ribulose 5-phosphate in the cytosol. D ribose 5 phosphate aldose ketose isomerase (EC 5.3.1.6), encoded by Carnobacterium_maltaromaticum_S44_bc39__testmultiplegenomes.RAST.CDS.715.
- D-Ribulose 5-phosphate <=> D-Xylulose 5-phosphate in the cytosol. D Ribulose 5 phosphate 3 epimerase (EC 5.1.3.1), encoded by Carnobacterium_maltaromaticum_S44_bc39__testmultiplegenomes.RAST.CDS.1729.
- Glyceraldehyde 3-phosphate + Sedoheptulose 7-phosphate <=> Alpha-D-Ribose 5-phosphate + D-Xylulose 5-phosphate in the cytosol. Sedoheptulose 7 phosphate D glyceraldehyde 3 phosphate glycolaldehyde transferase (EC 2.2.1.1), encoded by Carnobacterium_maltaromaticum_S44_bc39__testmultiplegenomes.RAST.CDS.2277 or Carnobacterium_maltaromaticum_S44_bc39__testmultiplegenomes.RAST.CDS.2276.
- Alpha-D-Ribose 1-phosphate <=> Alpha-D-Ribose 5-phosphate in the cytosol. D Ribose 1 5 phosphomutase (EC 5.4.2.2, 5.4.2.7), encoded by Carnobacterium_maltaromaticum_S44_bc39__testmultiplegenomes.RAST.CDS.1795 or Carnobacterium_maltaromaticum_S44_bc39__testmultiplegenomes.RAST.CDS.3216.
- ATP + D-Gluconate => ADP + H+ + 6-Phospho-D-gluconate in the cytosol. ATP D Gluconate 6 phosphotransferase (EC 2.7.1.12), encoded by Carnobacterium_maltaromaticum_S44_bc39__testmultiplegenomes.RAST.CDS.707.
- NADP+ + 6-Phospho-D-gluconate => CO2 + NADPH + D-Ribulose 5-phosphate in the cytosol. 6 phospho D gluconate NADP plus 2 oxidoreductase decarboxylating (EC 1.1.1.351, 1.1.1.44), encoded by (Carnobacterium_maltaromaticum_S44_bc39__testmultiplegenomes.RAST.CDS.2495 or Carnobacterium_maltaromaticum_S44_bc39__testmultiplegenomes.RAST.CDS.706 or Carnobacterium_maltaromaticum_S44_bc39__testmultiplegenomes.RAST.CDS.705) or (Carnobacterium_maltaromaticum_S44_bc39__testmultiplegenomes.RAST.CDS.705 or Carnobacterium_maltaromaticum_S44_bc39__testmultiplegenomes.RAST.CDS.706 or Carnobacterium_maltaromaticum_S44_bc39__testmultiplegenomes.RAST.CDS.2495).
- H2O + 6-phospho-D-glucono-1,5-lactone => H+ + 6-Phospho-D-gluconate in the cytosol. 6 Phospho D glucono 1 5 lactone lactonohydrolase (EC 3.1.1.31), encoded by Carnobacterium_maltaromaticum_S44_bc39__testmultiplegenomes.RAST.CDS.929.
- 2-Deoxy-D-ribose 1-phosphate <=> 2-Deoxy-D-ribose 5-phosphate in the cytosol. 2 deoxy D ribose 1 phosphate 1 5 phosphomutase (EC 5.4.2.7), encoded by Carnobacterium_maltaromaticum_S44_bc39__testmultiplegenomes.RAST.CDS.3216 or Carnobacterium_maltaromaticum_S44_bc39__testmultiplegenomes.RAST.CDS.1795.
- 2-Deoxy-D-ribose 5-phosphate <=> Acetaldehyde + Glyceraldehyde 3-phosphate in the cytosol. 2 deoxy D ribose 5 phosphate acetaldehyde lyase D glyceraldehyde 3 phosphate forming (EC 4.1.2.4), encoded by Carnobacterium_maltaromaticum_S44_bc39__testmultiplegenomes.RAST.CDS.3225 or Carnobacterium_maltaromaticum_S44_bc39__testmultiplegenomes.RAST.CDS.4326 or Carnobacterium_maltaromaticum_S44_bc39__testmultiplegenomes.RAST.CDS.2112.
- Glyceraldehyde 3-phosphate + Sedoheptulose 7-phosphate <=> D-Fructose 6-phosphate + D-Erythrose 4-phosphate in the cytosol. sedoheptulose 7 phosphate D glyceraldehyde 3 phosphate glyceronetransferase (EC 2.2.1.2), encoded by Carnobacterium_maltaromaticum_S44_bc39__testmultiplegenomes.RAST.CDS.295 or Carnobacterium_maltaromaticum_S44_bc39__testmultiplegenomes.RAST.CDS.296.
- ADP + H+ + 2-Deoxy-D-ribose 5-phosphate <=> ATP + Deoxyribose in the cytosol. R02750 (EC 2.7.1.15), encoded by Carnobacterium_maltaromaticum_S44_bc39__testmultiplegenomes.RAST.CDS.3318 or Carnobacterium_maltaromaticum_S44_bc39__testmultiplegenomes.RAST.CDS.3319.